One subsystem of KBase model GCF_000226565.1, a genome-scale metabolic model of Brumicola nitratireducens FR1064: 105 reactions and 21 genes.
The model file names no subsystems; reactions are grouped by the subsystem or pathway that their identifiers have in BiGG, VMH, KEGG or MetaCyc, so a group may be only a fragment of its pathway.

1. Lysophospholipase L1 (2-acylglycerophosphoethanolamine, n-C16:1) (periplasm), EC 3.1.1.5
   H2O + 1-Acyl-sn-glycero-3-phosphoethanolamine hexadec-9-enoyl <=> H+ + Glycerophosphoethanolamine + hexadecenoate  (cytosol)
   Genes: GNIT_RS12885 or GNIT_RS02315

2. Lysophospholipase L2 (2-acylglycerophosphoethanolamine, n-C12:0), EC 3.1.1.5
   H2O + 2-Acyl-sn-glycero-3-phosphoethanolamine dodecanoyl <=> H+ + Glycerophosphoethanolamine + ddca  (cytosol)
   Genes: GNIT_RS12885 or GNIT_RS02315

3. Lysophospholipase L1 (2-acylglycerophosphoethanolamine, n-C18:1) (periplasm), EC 3.1.1.5
   H2O + L-2-Lysophosphatidylethanolamine <=> H+ + Glycerophosphoethanolamine + octadecenoate  (cytosol)
   Genes: GNIT_RS12885 or GNIT_RS02315

4. Lysophospholipase L2 (2-acylglycerophosphoethanolamine, n-C16:0), EC 3.1.1.5
   H2O + 2-Acyl-sn-glycero-3-phosphoethanolamine (n-C16:0) <=> H+ + Palmitate + Glycerophosphoethanolamine  (cytosol)
   Genes: GNIT_RS12885 or GNIT_RS02315

5. Lysophospholipase L1 (2-acylglycerophosphotidate, n-C16:0) (periplasm), EC 3.1.1.5
   H2O + 1-hexadecanoyl-sn-glycerol 3-phosphate <=> 2 H+ + Glycerol-3-phosphate + Palmitate  (cytosol)
   Genes: GNIT_RS12885 or GNIT_RS02315

6. Lysophospholipase L2 (2-acylglycerophosphotidate, n-C12:0), EC 3.1.1.5
   H2O + 2-dodecanoyl-sn-glycerol 3-phosphate <=> 2 H+ + Glycerol-3-phosphate + ddca  (cytosol)
   Genes: GNIT_RS12885 or GNIT_RS02315

7. Lysophospholipase L1 (2-acylglycerophosphotidate, n-C12:0) (periplasm), EC 3.1.1.5
   H2O + 1-dodecanoyl-sn-glycerol 3-phosphate <=> H+ + Glycerol-3-phosphate + ddca  (cytosol)
   Genes: GNIT_RS12885 or GNIT_RS02315

8. Lysophospholipase L2 (2-acylglycerophosphotidate, n-C18:1), EC 3.1.1.5
   H2O + 2-octadec-11-enoyl-sn-glycerol 3-phosphate <=> 2 H+ + Glycerol-3-phosphate + octadecenoate  (cytosol)
   Genes: GNIT_RS12885 or GNIT_RS02315

9. Lysophospholipase L1 (2-acylglycerophosphotidate, n-C18:1) (periplasm), EC 3.1.1.5
   H2O + 1-octadec-11-enoyl-sn-glycerol 3-phosphate <=> 2 H+ + Glycerol-3-phosphate + octadecenoate  (cytosol)
   Genes: GNIT_RS12885 or GNIT_RS02315

10. sn-Glycerol-3-phosphate:NADP+ 2-oxidoreductase, EC 1.1.1.94
   NADP + Glycerol-3-phosphate <=> NADPH + H+ + Glycerone-phosphate  (cytosol)
   Genes: GNIT_RS02340

11. sn-Glycerol-3-phosphate:NAD+ 2-oxidoreductase, EC 1.1.1.8, 1.1.1.94
   NAD + Glycerol-3-phosphate <=> NADH + H+ + Glycerone-phosphate  (cytosol)
   Genes: GNIT_RS02340

12. sn-Glycerol-3-phosphate:(acceptor) 2-oxidoreductase, EC 1.1.5.3, 1.1.99.5
   FAD + H+ + Glycerol-3-phosphate <=> Glycerone-phosphate + FADH2  (cytosol)
   Genes: GNIT_RS06460

13. glycerol-3-phosphate acyltransferase (C18:0), EC 2.3.1.15
   H+ + Glycerol-3-phosphate + Octadecanoyl-ACP => ACP + 1-octadecanoyl-sn-glycerol 3-phosphate  (cytosol)
   Genes: GNIT_RS16915 or (GNIT_RS13410 and GNIT_RS08215)

14. Lysophospholipase L1 (2-acylglycerophosphotidate, n-C18:0) (periplasm), EC 3.1.1.5
   H2O + 1-octadecanoyl-sn-glycerol 3-phosphate <=> H+ + Glycerol-3-phosphate + ocdca  (cytosol)
   Genes: GNIT_RS12885 or GNIT_RS02315

15. Phosphatidylglycerol synthase (n-C16:0), EC 2.7.8.5
   Glycerol-3-phosphate + CDP-1,2-dihexadecanoylglycerol <=> CMP + Phosphatidylglycerophosphate dihexadecanoyl  (cytosol)
   Genes: GNIT_RS08570

16. phosphatidylglycerol phosphate phosphatase (n-C16:0), EC 3.1.3.27
   H2O + Phosphatidylglycerophosphate dihexadecanoyl => Phosphate + H+ + Phosphatidylglycerol dihexadecanoyl  (cytosol)
   Genes: GNIT_RS05275

17. Phosphatidylglycerol synthase (n-C18:1), EC 2.7.8.5
   Glycerol-3-phosphate + CDP-1,2-dioctadec-11-enoylglycerol <=> CMP + Phosphatidylglycerophosphate dioctadec-11-enoyl  (cytosol)
   Genes: GNIT_RS08570

18. phosphatidylglycerol phosphate phosphatase (n-C18:1), EC 3.1.3.27
   H2O + Phosphatidylglycerophosphate dioctadec-11-enoyl => Phosphate + H+ + Phosphatidylglycerol dioctadec-11-enoyl  (cytosol)
   Genes: GNIT_RS05275

19. Lysophospholipase L2 (2-acylglycerophosphotidate, n-C18:0), EC 3.1.1.5
   H2O + 2-octadecanoyl-sn-glycerol 3-phosphate <=> 2 H+ + Glycerol-3-phosphate + ocdca  (cytosol)
   Genes: GNIT_RS12885 or GNIT_RS02315

20. Lysophospholipase L2 (2-acylglycerophosphotidate, n-C16:1), EC 3.1.1.5
   H2O + 2-hexadec-9-enoyl-sn-glycerol 3-phosphate <=> 2 H+ + Glycerol-3-phosphate + hexadecenoate  (cytosol)
   Genes: GNIT_RS12885 or GNIT_RS02315

21. glycerol-3-phosphate acyltransferase (C12:0), EC 2.3.1.15
   Glycerol-3-phosphate + Dodecanoyl-ACP => ACP + 1-dodecanoyl-sn-glycerol 3-phosphate  (cytosol)
   Genes: GNIT_RS16915 or (GNIT_RS13410 and GNIT_RS08215)

22. 1-tetradecanoyl-sn-glycerol 3-phosphate O-acyltransferase (n-C12:0), EC 2.3.1.51
   H+ + Dodecanoyl-ACP + 1-dodecanoyl-sn-glycerol 3-phosphate => ACP + 1,2-didodecanoyl-sn-glycerol 3-phosphate  (cytosol)
   Genes: GNIT_RS12435 and GNIT_RS04105

23. CDP-diacylglycerol synthetase (n-C12:0), EC 2.7.7.41
   CTP + 1,2-didodecanoyl-sn-glycerol 3-phosphate <=> PPi + H+ + CDP-1,2-didodecanoylglycerol  (cytosol)
   Genes: GNIT_RS11675

24. Phosphatidylserine syntase (n-C12:0), EC 2.7.8.8
   L-Serine + CDP-1,2-didodecanoylglycerol => CMP + 2 H+ + phosphatidylserine didodecanoyl  (cytosol)
   Genes: GNIT_RS05375

25. Phosphatidylserine decarboxylase (n-C12:0), EC 4.1.1.65
   2 H+ + phosphatidylserine didodecanoyl <=> CO2 + phosphatidylethanolamine didodecanoyl  (cytosol)
   Genes: GNIT_RS14115

26. Phosphatidylglycerol synthase (n-C12:0), EC 2.7.8.5
   Glycerol-3-phosphate + CDP-1,2-didodecanoylglycerol <=> CMP + Phosphatidylglycerophosphate didodecanoyl  (cytosol)
   Genes: GNIT_RS08570

27. phosphatidylglycerol phosphate phosphatase (n-C14:0), EC 3.1.3.27
   H2O + Phosphatidylglycerophosphate didodecanoyl => Phosphate + H+ + Phosphatidylglycerol didodecanoyl  (cytosol)
   Genes: GNIT_RS05275

28. diacylglycerol kinase (n-C12:0), EC 2.7.1.107
   ATP + 1,2-Diacyl-sn-glycerol didodecanoyl <=> ADP + 1,2-didodecanoyl-sn-glycerol 3-phosphate  (cytosol)
   Genes: GNIT_RS04360 and GNIT_RS12465

29. Phosphatidylglycerol synthase (n-C18:0), EC 2.7.8.5
   Glycerol-3-phosphate + CDP-1,2-dioctadecanoylglycerol <=> CMP + Phosphatidylglycerophosphate dioctadecanoyl  (cytosol)
   Genes: GNIT_RS08570

30. phosphatidylglycerol phosphate phosphatase (n-C18:0), EC 3.1.3.27
   H2O + Phosphatidylglycerophosphate dioctadecanoyl => Phosphate + H+ + Phosphatidylglycerol dioctadecanoyl  (cytosol)
   Genes: GNIT_RS05275

31. Lysophospholipase L2 (2-acylglycerophosphotidate, n-C16:0), EC 3.1.1.5
   H2O + 2-hexadecanoyl-sn-glycerol 3-phosphate <=> 2 H+ + Glycerol-3-phosphate + Palmitate  (cytosol)
   Genes: GNIT_RS12885 or GNIT_RS02315

32. glycerol-3-phosphate acyltransferase (C14:0), EC 2.3.1.15
   Glycerol-3-phosphate + Myristoyl-ACP => ACP + 1-tetradecanoyl-sn-glycerol 3-phosphate  (cytosol)
   Genes: GNIT_RS16915 or (GNIT_RS13410 and GNIT_RS08215)

33. 1-tetradecanoyl-sn-glycerol 3-phosphate O-acyltransferase (n-C14:0), EC 2.3.1.51
   H+ + Myristoyl-ACP + 1-tetradecanoyl-sn-glycerol 3-phosphate => ACP + 1,2-ditetradecanoyl-sn-glycerol 3-phosphate  (cytosol)
   Genes: GNIT_RS12435 and GNIT_RS04105

34. CDP-diacylglycerol synthetase (n-C14:0), EC 2.7.7.41
   CTP + 1,2-ditetradecanoyl-sn-glycerol 3-phosphate <=> PPi + H+ + CDP-1,2-ditetradecanoylglycerol  (cytosol)
   Genes: GNIT_RS11675

35. Phosphatidylserine syntase (n-C14:0), EC 2.7.8.8
   L-Serine + CDP-1,2-ditetradecanoylglycerol => CMP + 2 H+ + phosphatidylserine ditetradecanoyl  (cytosol)
   Genes: GNIT_RS05375

36. Phosphatidylserine decarboxylase (n-C14:0), EC 4.1.1.65
   2 H+ + phosphatidylserine ditetradecanoyl <=> CO2 + phosphatidylethanolamine ditetradecanoyl  (cytosol)
   Genes: GNIT_RS14115

37. Phosphatidylglycerol synthase (n-C14:0), EC 2.7.8.5
   Glycerol-3-phosphate + CDP-1,2-ditetradecanoylglycerol <=> CMP + Phosphatidylglycerophosphate ditetradecanoyl  (cytosol)
   Genes: GNIT_RS08570

38. phosphatidylglycerol phosphate phosphatase (n-C14:0), EC 3.1.3.27
   H2O + Phosphatidylglycerophosphate ditetradecanoyl => Phosphate + H+ + Phosphatidylglycerol ditetradecanoyl  (cytosol)
   Genes: GNIT_RS05275

39. diacylglycerol kinase (n-C14:0), EC 2.7.1.107
   ATP + 1,2-Diacyl-sn-glycerol ditetradecanoyl <=> ADP + 1,2-ditetradecanoyl-sn-glycerol 3-phosphate  (cytosol)
   Genes: GNIT_RS04360 and GNIT_RS12465

40. Lysophospholipase L1 (2-acylglycerophosphotidate, n-C14:0) (periplasm), EC 3.1.1.5
   H2O + 1-tetradecanoyl-sn-glycerol 3-phosphate <=> H+ + Glycerol-3-phosphate + Myristic acid  (cytosol)
   Genes: GNIT_RS12885 or GNIT_RS02315

41. glycerol-3-phosphate acyltransferase (C18:1), EC 2.3.1.15
   2 H+ + Glycerol-3-phosphate + Octadecenoyl-ACP => ACP + 1-octadec-11-enoyl-sn-glycerol 3-phosphate  (cytosol)
   Genes: GNIT_RS16915 or (GNIT_RS13410 and GNIT_RS08215)

42. 1-octadec-7-enoyl-sn-glycerol 3-phosphate O-acyltransferase (n-C18:1), EC 2.3.1.51
   H+ + Octadecenoyl-ACP + 1-octadec-11-enoyl-sn-glycerol 3-phosphate => ACP + 1,2-dioctadec-11-enoyl-sn-glycerol 3-phosphate  (cytosol)
   Genes: GNIT_RS12435 and GNIT_RS04105

43. diacylglycerol kinase (n-C18:1), EC 2.7.1.107
   ATP + 1,2-Diacyl-sn-glycerol dioctadec-11-enoyl <=> ADP + 1,2-dioctadec-11-enoyl-sn-glycerol 3-phosphate  (cytosol)
   Genes: GNIT_RS04360 and GNIT_RS12465

44. CDP-diacylglycerol synthetase (n-C18:1), EC 2.7.7.41
   CTP + 1,2-dioctadec-11-enoyl-sn-glycerol 3-phosphate <=> PPi + H+ + CDP-1,2-dioctadec-11-enoylglycerol  (cytosol)
   Genes: GNIT_RS11675

45. Phosphatidylserine syntase (n-C18:1), EC 2.7.8.8
   L-Serine + CDP-1,2-dioctadec-11-enoylglycerol => CMP + 2 H+ + phosphatidylserine dioctadec-11-enoyl  (cytosol)
   Genes: GNIT_RS05375

46. Phosphatidylserine decarboxylase (n-C18:1), EC 4.1.1.65
   2 H+ + phosphatidylserine dioctadec-11-enoyl <=> CO2 + phosphatidylethanolamine dioctadec-11-enoyl  (cytosol)
   Genes: GNIT_RS14115

47. Phosphatidylglycerol synthase (n-C14:1), EC 2.7.8.5
   Glycerol-3-phosphate + CDP-1,2-ditetradec-7-enoylglycerol <=> CMP + Phosphatidylglycerophosphate ditetradec-7-enoyl  (cytosol)
   Genes: GNIT_RS08570

48. phosphatidylglycerol phosphate phosphatase (n-C14:1), EC 3.1.3.27
   H2O + Phosphatidylglycerophosphate ditetradec-7-enoyl => Phosphate + H+ + Phosphatidylglycerol ditetradec-7-enoyl  (cytosol)
   Genes: GNIT_RS05275

49. CTP:sn-glycerol-3-phosphate cytidylyltransferase, EC 2.7.7.39
   CTP + Glycerol-3-phosphate <=> PPi + CDPglycerol  (cytosol)
   Genes: GNIT_RS00230 and GNIT_RS12090 and GNIT_RS14790

50. Lysophospholipase L2 (2-acylglycerophosphotidate, n-C14:0), EC 3.1.1.5
   H2O + 2-tetradecanoyl-sn-glycerol 3-phosphate <=> 2 H+ + Glycerol-3-phosphate + Myristic acid  (cytosol)
   Genes: GNIT_RS12885 or GNIT_RS02315

51. glycerol-3-phosphate acyltransferase (C14:1), EC 2.3.1.15
   2 H+ + Glycerol-3-phosphate + Tetradecenoyl-ACP => ACP + 1-tetradec-7-enoyl-sn-glycerol 3-phosphate  (cytosol)
   Genes: GNIT_RS16915 or (GNIT_RS13410 and GNIT_RS08215)

52. Lysophospholipase L1 (2-acylglycerophosphotidate, n-C14:1) (periplasm), EC 3.1.1.5
   H2O + 1-tetradec-7-enoyl-sn-glycerol 3-phosphate => 2 H+ + Glycerol-3-phosphate + tetradecenoate  (cytosol)
   Genes: GNIT_RS12885 or GNIT_RS02315

53. glycerol-3-phosphate acyltransferase (C16:1), EC 2.3.1.15
   2 H+ + Glycerol-3-phosphate + Hexadecenoyl-ACP => ACP + 1-hexadec-9-enoyl-sn-glycerol 3-phosphate  (cytosol)
   Genes: GNIT_RS16915 or (GNIT_RS13410 and GNIT_RS08215)

54. 1-hexadec-7-enoyl-sn-glycerol 3-phosphate O-acyltransferase (n-C16:1), EC 2.3.1.51
   H+ + Hexadecenoyl-ACP + 1-hexadec-9-enoyl-sn-glycerol 3-phosphate => ACP + 1,2-dihexadec-9-enoyl-sn-glycerol 3-phosphate  (cytosol)
   Genes: GNIT_RS12435 and GNIT_RS04105

55. CDP-diacylglycerol synthetase (n-C16:1), EC 2.7.7.41
   CTP + 1,2-dihexadec-9-enoyl-sn-glycerol 3-phosphate <=> PPi + H+ + CDP-1,2-dihexadec-9-enoylglycerol  (cytosol)
   Genes: GNIT_RS11675

56. Phosphatidylserine syntase (n-C16:1), EC 2.7.8.8
   L-Serine + CDP-1,2-dihexadec-9-enoylglycerol => CMP + 2 H+ + phosphatidylserine dihexadec-9-enoyl  (cytosol)
   Genes: GNIT_RS05375

57. Phosphatidylserine decarboxylase (n-C16:1), EC 4.1.1.65
   2 H+ + phosphatidylserine dihexadec-9-enoyl <=> CO2 + phosphatidylethanolamine dihexadec-9enoyl  (cytosol)
   Genes: GNIT_RS14115

58. Phosphatidylglycerol synthase (n-C16:1), EC 2.7.8.5
   Glycerol-3-phosphate + CDP-1,2-dihexadec-9-enoylglycerol <=> CMP + Phosphatidylglycerophosphate dihexadec-9-enoyl  (cytosol)
   Genes: GNIT_RS08570

59. phosphatidylglycerol phosphate phosphatase (n-C16:1), EC 3.1.3.27
   H2O + Phosphatidylglycerophosphate dihexadec-9-enoyl => Phosphate + H+ + Phosphatidylglycerol dihexadec-9-enoyl  (cytosol)
   Genes: GNIT_RS05275

60. diacylglycerol kinase (n-C16:1), EC 2.7.1.107
   ATP + 1,2-Diacyl-sn-glycerol dihexadec-9-enoyl <=> ADP + 1,2-dihexadec-9-enoyl-sn-glycerol 3-phosphate  (cytosol)
   Genes: GNIT_RS04360 and GNIT_RS12465

61. Lysophospholipase L1 (2-acylglycerophosphotidate, n-C16:1) (periplasm), EC 3.1.1.5
   H2O + 1-hexadec-9-enoyl-sn-glycerol 3-phosphate <=> 2 H+ + Glycerol-3-phosphate + hexadecenoate  (cytosol)
   Genes: GNIT_RS12885 or GNIT_RS02315

62. glycerol-3-phosphate acyltransferase (C16:0), EC 2.3.1.15
   2 H+ + Glycerol-3-phosphate + Palmitoyl-ACP => ACP + 1-hexadecanoyl-sn-glycerol 3-phosphate  (cytosol)
   Genes: GNIT_RS16915 or (GNIT_RS13410 and GNIT_RS08215)

63. 1-hexadecanoyl-sn-glycerol 3-phosphate O-acyltransferase (n-C16:0), EC 2.3.1.51
   H+ + Palmitoyl-ACP + 1-hexadecanoyl-sn-glycerol 3-phosphate => ACP + 1,2-dihexadecanoyl-sn-glycerol 3-phosphate  (cytosol)
   Genes: GNIT_RS12435 and GNIT_RS04105

64. diacylglycerol kinase (n-C16:0), EC 2.7.1.107
   ATP + 1,2-Diacyl-sn-glycerol dihexadecanoyl <=> ADP + 1,2-dihexadecanoyl-sn-glycerol 3-phosphate  (cytosol)
   Genes: GNIT_RS04360 and GNIT_RS12465

65. CDP-diacylglycerol synthetase (n-C16:0), EC 2.7.7.41
   CTP + 1,2-dihexadecanoyl-sn-glycerol 3-phosphate <=> PPi + H+ + CDP-1,2-dihexadecanoylglycerol  (cytosol)
   Genes: GNIT_RS11675

66. Phosphatidylserine syntase (n-C16:0), EC 2.7.8.8
   L-Serine + CDP-1,2-dihexadecanoylglycerol => CMP + 2 H+ + phosphatidylserine dihexadecanoyl  (cytosol)
   Genes: GNIT_RS05375

67. Phosphatidylserine decarboxylase (n-C16:0), EC 4.1.1.65
   2 H+ + phosphatidylserine dihexadecanoyl <=> CO2 + phosphatidylethanolamine dihexadecanoyl  (cytosol)
   Genes: GNIT_RS14115

68. Lysophospholipase L1 (2-acylglycerophosphoglycerol, n-C16:1) (periplasm), EC 3.1.1.5
   H2O + 1-Acyl-sn-glycero-3-phosphoglycerol hexadec-9-enoyl <=> H+ + Glycerophosphoglycerol + hexadecenoate  (cytosol)
   Genes: GNIT_RS12885 or GNIT_RS02315

69. Glycerophosphodiester phosphodiesterase (Glycerophosphoglycerol), EC 3.1.4.46
   H2O + Glycerophosphoglycerol => H+ + Glycerol-3-phosphate + Glycerol  (cytosol)
   Genes: GNIT_RS10790 and GNIT_RS14125

70. Lysophospholipase L2 (2-acylglycerophosphoglycerol, n-C12:0), EC 3.1.1.5
   H2O + 2-Acyl-sn-glycero-3-phosphoglycerol dodecanoyl <=> H+ + ddca + Glycerophosphoglycerol  (cytosol)
   Genes: GNIT_RS12885 or GNIT_RS02315

71. Lysophospholipase L1 (2-acylglycerophosphoethanolamine, n-C12:0) (periplasm), EC 3.1.1.5
   H2O + 1-Acyl-sn-glycero-3-phosphoethanolamine dodecanoyl <=> H+ + Glycerophosphoethanolamine + ddca  (cytosol)
   Genes: GNIT_RS12885 or GNIT_RS02315

72. Lysophospholipase L2 (2-acylglycerophosphoethanolamine, n-C18:1), EC 3.1.1.5
   H2O + 2-Acyl-sn-glycero-3-phosphoethanolamine octadec-11-enoyl <=> H+ + Glycerophosphoethanolamine + octadecenoate  (cytosol)
   Genes: GNIT_RS12885 or GNIT_RS02315

73. Lysophospholipase L2 (2-acylglycerophosphoethanolamine, n-C14:0), EC 3.1.1.5
   H2O + 2-Acyl-sn-glycero-3-phosphoethanolamine tetradecanoyl <=> H+ + Glycerophosphoethanolamine + Myristic acid  (cytosol)
   Genes: GNIT_RS12885 or GNIT_RS02315

74. Lysophospholipase L2 (2-acylglycerophosphoethanolamine, n-C18:0), EC 3.1.1.5
   H2O + 2-Acyl-sn-glycero-3-phosphoethanolamine (n-C18:0) <=> H+ + Glycerophosphoethanolamine + ocdca  (cytosol)
   Genes: GNIT_RS12885 or GNIT_RS02315

75. Lysophospholipase L1 (2-acylglycerophosphoethanolamine, n-C14:0) (periplasm), EC 3.1.1.5
   H2O + 1-Acyl-sn-glycero-3-phosphoethanolamine tetradecanoyl <=> H+ + Glycerophosphoethanolamine + Myristic acid  (cytosol)
   Genes: GNIT_RS12885 or GNIT_RS02315

76. sn-Glycero-3-phosphoethanolamine glycerophosphohydrolase, EC 3.1.4.2, 3.1.4.46
   H2O + Glycerophosphoethanolamine => H+ + Glycerol-3-phosphate + Aminoethanol  (cytosol)
   Genes: GNIT_RS10790 and GNIT_RS14125

77. Lysophospholipase L1 (2-acylglycerophosphoethanolamine, n-C16:0) (periplasm), EC 3.1.1.5
   H2O + 1-Acyl-sn-glycero-3-phosphoethanolamine hexadecanoyl <=> H+ + Palmitate + Glycerophosphoethanolamine  (cytosol)
   Genes: GNIT_RS12885 or GNIT_RS02315

78. Lysophospholipase L1 (2-acylglycerophosphoglycerol, n-C16:0) (periplasm), EC 3.1.1.5
   H2O + 1-Acyl-sn-glycero-3-phosphoglycerol hexadecanoyl <=> H+ + Palmitate + Glycerophosphoglycerol  (cytosol)
   Genes: GNIT_RS12885 or GNIT_RS02315

79. Lysophospholipase L2 (2-acylglycerophosphoglycerol, n-C16:0), EC 3.1.1.5
   H2O + 2-Acyl-sn-glycero-3-phosphoglycerol hexadecanoyl <=> H+ + Palmitate + Glycerophosphoglycerol  (cytosol)
   Genes: GNIT_RS12885 or GNIT_RS02315

80. Lysophospholipase L1 (2-acylglycerophosphoglycerol, n-C18:0) (periplasm), EC 3.1.1.5
   H2O + 1-Acyl-sn-glycero-3-phosphoglycerol octadecanoyl <=> H+ + ocdca + Glycerophosphoglycerol  (cytosol)
   Genes: GNIT_RS12885 or GNIT_RS02315

81. Lysophospholipase L2 (2-acylglycerophosphoglycerol, n-C18:0), EC 3.1.1.5
   H2O + 2-Acyl-sn-glycero-3-phosphoglycerol octadecanoyl <=> H+ + ocdca + Glycerophosphoglycerol  (cytosol)
   Genes: GNIT_RS12885 or GNIT_RS02315

82. Lysophospholipase L1 (2-acylglycerophosphoglycerol, n-C14:1) (periplasm), EC 3.1.1.5
   H2O + 1-Acyl-sn-glycero-3-phosphoglycerol tetradec-7-enoyl <=> H+ + Glycerophosphoglycerol + tetradecenoate  (cytosol)
   Genes: GNIT_RS12885 or GNIT_RS02315

83. Lysophospholipase L2 (2-acylglycerophosphoglycerol, n-C14:0), EC 3.1.1.5
   H2O + 2-Acyl-sn-glycero-3-phosphoglycerol tetradecanoyl <=> H+ + Glycerophosphoglycerol + Myristic acid  (cytosol)
   Genes: GNIT_RS12885 or GNIT_RS02315

84. Lysophospholipase L2 (2-acylglycerophosphoglycerol, n-C18:1), EC 3.1.1.5
   H2O + 2-Acyl-sn-glycero-3-phosphoglycerol octadec-11-enoyl <=> H+ + Glycerophosphoglycerol + octadecenoate  (cytosol)
   Genes: GNIT_RS12885 or GNIT_RS02315

85. Lysophospholipase L1 (2-acylglycerophosphoglycerol, n-C12:0) (periplasm), EC 3.1.1.5
   H2O + 1-Acyl-sn-glycero-3-phosphoglycerol dodecanoyl <=> H+ + ddca + Glycerophosphoglycerol  (cytosol)
   Genes: GNIT_RS12885 or GNIT_RS02315

86. Lysophospholipase L1 (2-acylglycerophosphoglycerol, n-C14:0) (periplasm), EC 3.1.1.5
   H2O + 1-Acyl-sn-glycero-3-phosphoglycerol tetradecanoyl <=> H+ + Glycerophosphoglycerol + Myristic acid  (cytosol)
   Genes: GNIT_RS12885 or GNIT_RS02315

87. Lysophospholipase L1 (2-acylglycerophosphoglycerol, n-C18:1) (periplasm), EC 3.1.1.5
   H2O + 1-Acyl-sn-glycero-3-phosphoglycerol octadec-11-enoyl <=> H+ + Glycerophosphoglycerol + octadecenoate  (cytosol)
   Genes: GNIT_RS12885 or GNIT_RS02315

88. Lysophospholipase L2 (2-acylglycerophosphoglycerol, n-C16:1), EC 3.1.1.5
   H2O + 2-Acyl-sn-glycero-3-phosphoglycerol hexadec-9-enoyl <=> H+ + Glycerophosphoglycerol + hexadecenoate  (cytosol)
   Genes: GNIT_RS12885 or GNIT_RS02315

89. Lysophospholipase L2 (2-acylglycerophosphoethanolamine, n-C16:1), EC 3.1.1.5
   H2O + 2-Acyl-sn-glycero-3-phosphoethanolamine hexadec-9-enoyl <=> H+ + Glycerophosphoethanolamine + hexadecenoate  (cytosol)
   Genes: GNIT_RS12885 or GNIT_RS02315

90. Lysophospholipase L1 (2-acylglycerophosphoethanolamine, n-C14:1) (periplasm), EC 3.1.1.5
   H2O + 1-Acyl-sn-glycero-3-phosphoethanolamine tetradec-7-enoyl <=> H+ + Glycerophosphoethanolamine + tetradecenoate  (cytosol)
   Genes: GNIT_RS12885 or GNIT_RS02315

91. 1-tetradec-7-enoyl-sn-glycerol 3-phosphate O-acyltransferase (n-C14:1), EC 2.3.1.51
   H+ + Tetradecenoyl-ACP + 1-tetradec-7-enoyl-sn-glycerol 3-phosphate => ACP + 1,2-ditetradec-7-enoyl-sn-glycerol 3-phosphate  (cytosol)
   Genes: GNIT_RS12435 and GNIT_RS04105

92. diacylglycerol kinase (n-C14:1), EC 2.7.1.107
   ATP + 1,2-Diacyl-sn-glycerol ditetradec-7-enoyl <=> ADP + 1,2-ditetradec-7-enoyl-sn-glycerol 3-phosphate  (cytosol)
   Genes: GNIT_RS04360 and GNIT_RS12465

93. CDP-diacylglycerol synthetase (n-C14:1), EC 2.7.7.41
   CTP + 1,2-ditetradec-7-enoyl-sn-glycerol 3-phosphate <=> PPi + H+ + CDP-1,2-ditetradec-7-enoylglycerol  (cytosol)
   Genes: GNIT_RS11675

94. Phosphatidylserine syntase (n-C14:1), EC 2.7.8.8
   L-Serine + CDP-1,2-ditetradec-7-enoylglycerol => CMP + 2 H+ + phosphatidylserine ditetradec-7-enoyl  (cytosol)
   Genes: GNIT_RS05375

95. Phosphatidylserine decarboxylase (n-C14:1), EC 4.1.1.65
   2 H+ + phosphatidylserine ditetradec-7-enoyl <=> CO2 + phosphatidylethanolamine ditetradec-7-enoyl  (cytosol)
   Genes: GNIT_RS14115

96. 1-octadecanoyl-sn-glycerol 3-phosphate O-acyltransferase (n-C18:0), EC 2.3.1.51
   2 H+ + Octadecanoyl-ACP + 1-octadecanoyl-sn-glycerol 3-phosphate => ACP + 1,2-dioctadecanoyl-sn-glycerol 3-phosphate  (cytosol)
   Genes: GNIT_RS12435 and GNIT_RS04105

97. CDP-diacylglycerol synthetase (n-C18:0), EC 2.7.7.41
   CTP + 1,2-dioctadecanoyl-sn-glycerol 3-phosphate <=> PPi + H+ + CDP-1,2-dioctadecanoylglycerol  (cytosol)
   Genes: GNIT_RS11675

98. Phosphatidylserine syntase (n-C18:0), EC 2.7.8.8
   L-Serine + CDP-1,2-dioctadecanoylglycerol => CMP + 2 H+ + phosphatidylserine dioctadecanoyl  (cytosol)
   Genes: GNIT_RS05375

99. Phosphatidylserine decarboxylase (n-C18:0), EC 4.1.1.65
   2 H+ + phosphatidylserine dioctadecanoyl <=> CO2 + phosphatidylethanolamine dioctadecanoyl  (cytosol)
   Genes: GNIT_RS14115

100. diacylglycerol kinase (n-C18:0), EC 2.7.1.107
   ATP + 1,2-Diacyl-sn-glycerol dioctadecanoyl <=> ADP + 1,2-dioctadecanoyl-sn-glycerol 3-phosphate  (cytosol)
   Genes: GNIT_RS04360 and GNIT_RS12465

101. sn-Glycero-3-phosphocholine glycerophosphohydrolase, EC 3.1.4.2, 3.1.4.46
   H2O + Glycerophosphocholine => H+ + Glycerol-3-phosphate + Choline  (cytosol)
   Genes: GNIT_RS10790 and GNIT_RS14125

102. Lysophospholipase L2 (2-acylglycerophosphoglycerol, n-C14:1), EC 3.1.1.5
   H2O + 2-Acyl-sn-glycero-3-phosphoglycerol tetradec-7-enoyl => H+ + Glycerophosphoglycerol + tetradecenoate  (cytosol)
   Genes: GNIT_RS12885 or GNIT_RS02315

103. Lysophospholipase L2 (2-acylglycerophosphoethanolamine, n-C14:1), EC 3.1.1.5
   H2O + 2-Acyl-sn-glycero-3-phosphoethanolamine tetradec-7-enoyl => H+ + Glycerophosphoethanolamine + tetradecenoate  (cytosol)
   Genes: GNIT_RS12885 or GNIT_RS02315

104. Lysophospholipase L1 (2-acylglycerophosphoethanolamine, n-C18:0) (periplasm), EC 3.1.1.5
   H2O + H+ + L-2-Lysophosphatidylethanolamine => Glycerophosphoethanolamine + ocdca  (cytosol)
   Genes: GNIT_RS12885 or GNIT_RS02315

105. Lysophospholipase L2 (2-acylglycerophosphotidate, n-C14:1), EC 3.1.1.5
   H2O + 2-tetradec-7-enoyl-sn-glycerol 3-phosphate => 2 H+ + Glycerol-3-phosphate + tetradecenoate  (cytosol)
   Genes: GNIT_RS12885 or GNIT_RS02315

Subsystem: Glycerophospholipid metabolism